GCF_000020425.1-checkpoint (canc1993/cheshire-gapfilling): Aromatic Compound degradation
Organism: an organism or community that the file does not name
4 reactions.
The model file names no subsystems; reactions are grouped by the subsystem or pathway that their identifiers have in BiGG, VMH, KEGG or MetaCyc, so a group may be only a fragment of its pathway.

1. Benzoylsuccinyl-CoA thiolase (BSCT)
   CoA + 4 H+ + O-Succinylbenzoyl-CoA <-> Succinyl-CoA + Benzoyl-CoA  (cytosol)

2. Succinyl:benzoate CoA transferase (SUCBZT1)
   4 H+ + Succinyl-CoA + Benzoate <-> Succinate + Benzoyl-CoA  (cytosol)

3. Succinyl:4-hydroxybenzoate CoA transferase (SUCBZT2)
   4-Hydroxybenzoate + Succinyl-CoA <-> Succinate + 4 hydroxybenoyl CoA  (cytosol)

4. 4-hydroxybenzoylCoA reducatse (4HBZR)
   6 H+ + 4 hydroxybenoyl CoA + Ferredoxin (reduced form 4:2) -> H2O + Benzoyl-CoA + Ferredoxin (oxidized form 4:2)  (cytosol)